One subsystem of SRR9205931.asm1 (Gibbons-Lab/2021_microbiome_course_data), a genome-scale metabolic model of an organism or community that the file does not name: 3 reactions and 2 genes.
The model file names no subsystems; reactions are grouped by the subsystem or pathway that their identifiers have in BiGG, VMH, KEGG or MetaCyc, so a group may be only a fragment of its pathway.

reaction | equation | compartment | EC | gene rule | PMID
4 amino 5 hydroxymethyl 2 methylpyrimidine synthetase | 5-amino-1-(5-phospho-D-ribosyl)imidazole + 2 H+ → 4-Amino-5-hydroxymethyl-2-methylpyrimidine + Glycolaldehyde + Phosphate | cytosol | - | k141_5_18 | -
Thiazole synthesis from xylulose | L-Cysteine + 1-deoxy-D-xylulose + Oxidized ferredoxin + L-Tyrosine → 4-Hydroxy-benzyl alcohol + 4-Methyl-5-(2-hydroxyethyl)-thiazole + CO2 + Reduced ferredoxin + H2O + 2 H+ + Ammonium + Pyruvate | cytosol | - | k141_5_17 | -
Thiaminase | H2O + Thiamin → 4-Amino-5-hydroxymethyl-2-methylpyrimidine + 4-Methyl-5-(2-hydroxyethyl)-thiazole + H+ | cytosol | 3.5.99.2 | - | -

Subsystem: Thiamine metabolism